One subsystem of The Consensus Genome-Scale Metabolic Model of Yeast (hongzhonglu/digital_cell_course), a genome-scale metabolic model of Saccharomyces cerevisiae S288C: 49 reactions.

- myo-inositol 1,3,4,5,6-pentakisphosphate [cytoplasm] ⇌ myo-inositol 1,3,4,5,6-pentakisphosphate [nucleus]. 1D-myo-inositol 1,3,4,5,6-pentakisphosphate diffusion, no gene assigned. MetaNetX MNXR125284.
- 2-oxoglutarate [cytoplasm] ⇌ 2-oxoglutarate [nucleus]. 2-oxoglutarate transport, no gene assigned. MetaNetX MNXR95663.
- acetate [cytoplasm] ⇌ acetate [nucleus]. acetate transport, no gene assigned. MetaNetX MNXR95431.
- acetyl-CoA [cytoplasm] ⇌ acetyl-CoA [nucleus]. acetyl-CoA transport, no gene assigned. MetaNetX MNXR95223.
- ADP [cytoplasm] ⇌ ADP [nucleus]. ADP transport, no gene assigned. MetaNetX MNXR95484.
- AMP [nucleus] ⇌ AMP [cytoplasm]. AMP transport, no gene assigned. MetaNetX MNXR95830.
- ATP [cytoplasm] ⇌ ATP [nucleus]. ATP diffusion, no gene assigned. MetaNetX MNXR96140.
- bicarbonate [cytoplasm] ⇌ bicarbonate [nucleus]. bicarbonate transport, no gene assigned. MetaNetX MNXR100484.
- CDP [cytoplasm] ⇌ CDP [nucleus]. CDP transport, no gene assigned. MetaNetX MNXR96562.
- carbon dioxide [nucleus] ⇌ carbon dioxide [cytoplasm]. CO2 transport, no gene assigned. MetaNetX MNXR96810.
- coenzyme A [cytoplasm] ⇌ coenzyme A [nucleus]. coenzyme A transport, no gene assigned. MetaNetX MNXR96815.
- dADP [cytoplasm] ⇌ dADP [nucleus]. dADP transport, no gene assigned. MetaNetX MNXR97082.
- dCDP [cytoplasm] ⇌ dCDP [nucleus]. dCDP transport, no gene assigned. MetaNetX MNXR97182.
- deamido-NAD(+) [cytoplasm] ⇌ deamido-NAD(+) [nucleus]. deamino-NAD+ diffusion, no gene assigned. MetaNetX MNXR97625.
- dGDP [cytoplasm] ⇌ dGDP [nucleus]. dGDP transport, no gene assigned. MetaNetX MNXR97314.
- dUDP [cytoplasm] ⇌ dUDP [nucleus]. dUDP diffusion, no gene assigned. MetaNetX MNXR97812.
- dUMP [cytoplasm] ⇌ dUMP [nucleus]. dUMP transport, no gene assigned. MetaNetX MNXR97813.
- GDP [cytoplasm] ⇌ GDP [nucleus]. GDP transport, no gene assigned. MetaNetX MNXR100096.
- H+ [cytoplasm] ⇌ H+ [nucleus]. H+ diffusion, no gene assigned. MetaNetX MNXR100765.
- hydrogen peroxide [cytoplasm] ⇌ hydrogen peroxide [nucleus]. hydrogen peroxide transport, no gene assigned. MetaNetX MNXR98640.
- myo-inositol hexakisphosphate [cytoplasm] ⇌ myo-inositol hexakisphosphate [nucleus]. inositol hexakisphosphate transport, no gene assigned. MetaNetX MNXR101585.
- L-glutamate [cytoplasm] ⇌ L-glutamate [nucleus]. L-glutamate transport, no gene assigned. MetaNetX MNXR100301.
- L-glutamine [cytoplasm] ⇌ L-glutamine [nucleus]. L-glutamine transport, no gene assigned. MetaNetX MNXR100259.
- nicotinamide [cytoplasm] ⇌ nicotinamide [nucleus]. nicotinamide diffusion, no gene assigned. MetaNetX MNXR101918.
- NMN [cytoplasm] ⇌ NMN [nucleus]. NMN transport, no gene assigned. MetaNetX MNXR101972.
- UMP [cytoplasm] ⇌ UMP [nucleus]. UMP transport, no gene assigned. MetaNetX MNXR105127.
- H2O [cytoplasm] ⇌ H2O [nucleus]. water diffusion, no gene assigned. MetaNetX MNXR98641.
- 1-phosphatidyl-1D-myo-inositol 4,5-bisphosphate (1-16:0, 2-16:1) [nucleus] ⇌ 1-phosphatidyl-1D-myo-inositol 4,5-bisphosphate (1-16:0, 2-16:1) [cytoplasm]. 1-phosphatidyl-1D-myo-inositol 4,5-bisphosphate (1-16:0, 2-16:1) transport, nucleus-cytoplasm, no gene assigned.
- 1-phosphatidyl-1D-myo-inositol 4,5-bisphosphate (1-16:1, 2-16:1) [nucleus] ⇌ 1-phosphatidyl-1D-myo-inositol 4,5-bisphosphate (1-16:1, 2-16:1) [cytoplasm]. 1-phosphatidyl-1D-myo-inositol 4,5-bisphosphate (1-16:1, 2-16:1) transport, nucleus-cytoplasm, no gene assigned.
- 1-phosphatidyl-1D-myo-inositol 4,5-bisphosphate (1-18:0, 2-16:1) [nucleus] ⇌ 1-phosphatidyl-1D-myo-inositol 4,5-bisphosphate (1-18:0, 2-16:1) [cytoplasm]. 1-phosphatidyl-1D-myo-inositol 4,5-bisphosphate (1-18:0, 2-16:1) transport, nucleus-cytoplasm, no gene assigned.
- 1-phosphatidyl-1D-myo-inositol 4,5-bisphosphate (1-18:1, 2-16:1) [nucleus] ⇌ 1-phosphatidyl-1D-myo-inositol 4,5-bisphosphate (1-18:1, 2-16:1) [cytoplasm]. 1-phosphatidyl-1D-myo-inositol 4,5-bisphosphate (1-18:1, 2-16:1) transport, nucleus-cytoplasm, no gene assigned.
- 1-phosphatidyl-1D-myo-inositol 4,5-bisphosphate (1-16:0, 2-18:1) [nucleus] ⇌ 1-phosphatidyl-1D-myo-inositol 4,5-bisphosphate (1-16:0, 2-18:1) [cytoplasm]. 1-phosphatidyl-1D-myo-inositol 4,5-bisphosphate (1-16:0, 2-18:1) transport, nucleus-cytoplasm, no gene assigned.
- 1-phosphatidyl-1D-myo-inositol 4,5-bisphosphate (1-16:1, 2-18:1) [nucleus] ⇌ 1-phosphatidyl-1D-myo-inositol 4,5-bisphosphate (1-16:1, 2-18:1) [cytoplasm]. 1-phosphatidyl-1D-myo-inositol 4,5-bisphosphate (1-16:1, 2-18:1) transport, nucleus-cytoplasm, no gene assigned.
- 1-phosphatidyl-1D-myo-inositol 4,5-bisphosphate (1-18:0, 2-18:1) [nucleus] ⇌ 1-phosphatidyl-1D-myo-inositol 4,5-bisphosphate (1-18:0, 2-18:1) [cytoplasm]. 1-phosphatidyl-1D-myo-inositol 4,5-bisphosphate (1-18:0, 2-18:1) transport, nucleus-cytoplasm, no gene assigned.
- 1-phosphatidyl-1D-myo-inositol 4,5-bisphosphate (1-18:1, 2-18:1) [nucleus] ⇌ 1-phosphatidyl-1D-myo-inositol 4,5-bisphosphate (1-18:1, 2-18:1) [cytoplasm]. 1-phosphatidyl-1D-myo-inositol 4,5-bisphosphate (1-18:1, 2-18:1) transport, nucleus-cytoplasm, no gene assigned.
- diglyceride (1-16:0, 2-16:1) [nucleus] ⇌ diglyceride (1-16:0, 2-16:1) [cytoplasm]. diglyceride (1-16:0, 2-16:1) transport, nucleus-cytoplasm, no gene assigned.
- diglyceride (1-16:1, 2-16:1) [nucleus] ⇌ diglyceride (1-16:1, 2-16:1) [cytoplasm]. diglyceride (1-16:1, 2-16:1) transport, nucleus-cytoplasm, no gene assigned.
- diglyceride (1-18:0, 2-16:1) [nucleus] ⇌ diglyceride (1-18:0, 2-16:1) [cytoplasm]. diglyceride (1-18:0, 2-16:1) transport, nucleus-cytoplasm, no gene assigned.
- diglyceride (1-18:1, 2-16:1) [nucleus] ⇌ diglyceride (1-18:1, 2-16:1) [cytoplasm]. diglyceride (1-18:1, 2-16:1) transport, nucleus-cytoplasm, no gene assigned.
- diglyceride (1-16:0, 2-18:1) [nucleus] ⇌ diglyceride (1-16:0, 2-18:1) [cytoplasm]. diglyceride (1-16:0, 2-18:1) transport, nucleus-cytoplasm, no gene assigned.
- diglyceride (1-16:1, 2-18:1) [nucleus] ⇌ diglyceride (1-16:1, 2-18:1) [cytoplasm]. diglyceride (1-16:1, 2-18:1) transport, nucleus-cytoplasm, no gene assigned.
- diglyceride (1-18:0, 2-18:1) [nucleus] ⇌ diglyceride (1-18:0, 2-18:1) [cytoplasm]. diglyceride (1-18:0, 2-18:1) transport, nucleus-cytoplasm, no gene assigned.
- diglyceride (1-18:1, 2-18:1) [nucleus] ⇌ diglyceride (1-18:1, 2-18:1) [cytoplasm]. diglyceride (1-18:1, 2-18:1) transport, nucleus-cytoplasm, no gene assigned.
- ADP-ribose [cytoplasm] ⇌ ADP-ribose [nucleus]. ADP-ribose transport, no gene assigned. MetaNetX MNXR95481. added after Gapfilling (PR #185); unknown transporter
- UDP [cytoplasm] ⇌ UDP [nucleus]. UDP transport, no gene assigned. MetaNetX MNXR105076. added after Gapfilling (PR #185); unknown transporter
- TRX1 disulphide [cytoplasm] ⇌ TRX1 disulphide [nucleus]. TRX1 disulphide transport, no gene assigned. MetaNetX MNXR104921. added after Gapfilling (PR #185); seed:rxn13406; unknown transporter
- (R)-acetoin [cytoplasm] + H+ [cytoplasm] ⇌ H+ [nucleus] + (R)-acetoin [nucleus]. (R)-acetoin transport, no gene assigned. MetaNetX MNXR95426. added after Gapfilling (PR #185); unknown transporter
- S-adenosyl-L-methionine [cytoplasm] ⇌ S-adenosyl-L-methionine [nucleus]. S-adenosyl-L-methionine transport, no gene assigned. MetaNetX MNXR95809. added after Gapfilling (PR #185); seed:rxn09784;unknown transporter
- H+ [cytoplasm] + polyphosphate [cytoplasm] ⇌ H+ [nucleus] + polyphosphate [nucleus]. polyphosphate transport, c-n, no gene assigned. Volatile esters and polyphosphate curation (PR #337)

Subsystem: Transport [c, n]